One subsystem of AGORA2 Campylobacter jejuni subsp jejuni LMG 23210, a genome-scale metabolic model of Campylobacter jejuni subsp jejuni LMG 23210, version 2.01: 201 reactions.

1. 7-Aminoclonazepam diffusion extracellular to periplasm
   7-Aminoclonazepam [extracellular space] ⇌ 7-Aminoclonazepam [periplasm]

2. 7-Aminoclonazepam transport, reversible, hypothetical reaction, periplasmatic
   7-Aminoclonazepam [periplasm] ⇌ 7-Aminoclonazepam [cytosol]

3. acetate diffusion extracellular to periplasm
   Acetate [extracellular space] ⇌ Acetate [periplasm]

4. acetate transporter, periplasmatic
   Acetate [periplasm] ⇌ Acetate [cytosol]

5. Adenine diffusion extracellular to periplasm
   Adenine [extracellular space] ⇌ Adenine [periplasm]

6. 2-Oxoglutarate diffusion extracellular to periplasm
   2-Oxoglutarate [extracellular space] ⇌ 2-Oxoglutarate [periplasm]

7. 2-oxoglutarate reversible transport via symport, periplasmatic
   2-Oxoglutarate [periplasm] + H+ [periplasm] ⇌ 2-Oxoglutarate [cytosol] + H+ [cytosol]

8. L-alanyl-L-aspartate diffusion extracellular to periplasm
   L-alanyl-L-aspartate [extracellular space] ⇌ L-alanyl-L-aspartate [periplasm]

9. L-alanyl-L-aspartate transport via ABC system, periplasmatic
   L-alanyl-L-aspartate [periplasm] + ATP [cytosol] + H2O [cytosol] → ADP [cytosol] + L-alanyl-L-aspartate [cytosol] + H+ [cytosol] + phosphate [cytosol]

10. L-alanyl-L-glutamine diffusion extracellular to periplasm
   L-alanyl-L-glutamine [extracellular space] ⇌ L-alanyl-L-glutamine [periplasm]

11. L-alanyl-L-glutamine transport via ABC system, periplasmatic
   L-alanyl-L-glutamine [periplasm] + ATP [cytosol] + H2O [cytosol] → ADP [cytosol] + L-alanyl-L-glutamine [cytosol] + H+ [cytosol] + phosphate [cytosol]

12. L-alanyl-L-glutamate diffusion extracellular to periplasm
   L-alanyl-L-glutamate [extracellular space] ⇌ L-alanyl-L-glutamate [periplasm]

13. L-alanyl-L-glutamate transport via ABC system, periplasmatic
   L-alanyl-L-glutamate [periplasm] + ATP [cytosol] + H2O [cytosol] → ADP [cytosol] + L-alanyl-L-glutamate [cytosol] + H+ [cytosol] + phosphate [cytosol]

14. L-alanylglycine diffusion extracellular to periplasm
   L-alanylglycine [extracellular space] ⇌ L-alanylglycine [periplasm]

15. L-alanylglycine transport via ABC system, periplasmatic
   L-alanylglycine [periplasm] + ATP [cytosol] + H2O [cytosol] → ADP [cytosol] + L-alanylglycine [cytosol] + H+ [cytosol] + phosphate [cytosol]

16. L-alanyl-L-histidine diffusion extracellular to periplasm
   L-alanyl-L-histidine [extracellular space] ⇌ L-alanyl-L-histidine [periplasm]

17. L-alanyl-L-histidine transport via ABC system, periplasmatic
   L-alanyl-L-histidine [periplasm] + ATP [cytosol] + H2O [cytosol] → ADP [cytosol] + L-alanyl-L-histidine [cytosol] + H+ [cytosol] + phosphate [cytosol]

18. L-alanyl-L-leucine diffusion extracellular to periplasm
   L-alanyl-L-leucine [extracellular space] ⇌ L-alanyl-L-leucine [periplasm]

19. L-alanyl-L-leucine transport via ABC system, periplasmatic
   L-alanyl-L-leucine [periplasm] + ATP [cytosol] + H2O [cytosol] → ADP [cytosol] + L-alanyl-L-leucine [cytosol] + H+ [cytosol] + phosphate [cytosol]

20. L-alanyl-L-threonine diffusion extracellular to periplasm
   L-alanyl-L-threonine [extracellular space] ⇌ L-alanyl-L-threonine [periplasm]

21. L-alanyl-L-threonine transport via ABC system, periplasmatic
   L-alanyl-L-threonine [periplasm] + ATP [cytosol] + H2O [cytosol] → ADP [cytosol] + L-alanyl-L-threonine [cytosol] + H+ [cytosol] + phosphate [cytosol]

22. 7-Amino Nitrozepam diffusion extracellular to periplasm
   7-Amino Nitrozepam [extracellular space] ⇌ 7-Amino Nitrozepam [periplasm]

23. 7-Amino Nitrozepam transport, reversible, hypothetical reaction, periplasmatic
   7-Amino Nitrozepam [periplasm] ⇌ 7-Amino Nitrozepam [cytosol]

24. L-asparagine diffusion extracellular to periplasm
   L-asparagine [extracellular space] ⇌ L-asparagine [periplasm]

25. L-asparagine reversible transport via proton symport, periplasmatic
   L-asparagine [periplasm] + H+ [periplasm] ⇌ L-asparagine [cytosol] + H+ [cytosol]

26. arsenite diffusion extracellular to periplasm
   arsenite [extracellular space] ⇌ arsenite [periplasm]

27. arsenite transport via diffusion, periplasmatic
   arsenite [periplasm] ⇌ arsenite [cytosol]

28. arsenate diffusion extracellular to periplasm
   arsenate [extracellular space] ⇌ arsenate [periplasm]

29. Arsenate transport via permease, periplasmatic
   arsenate [periplasm] ⇌ arsenate [cytosol]

30. L-aspartate diffusion extracellular to periplasm
   L-aspartate [extracellular space] ⇌ L-aspartate [periplasm]

31. L-asparate transport via proton symport (3 H), periplasmatic
   L-aspartate [periplasm] + 3 H+ [periplasm] → L-aspartate [cytosol] + 3 H+ [cytosol]

32. L-aspartate transport in via proton symport, periplasmatic
   L-aspartate [periplasm] + H+ [periplasm] → L-aspartate [cytosol] + H+ [cytosol]

33. Benzamide transport via proton symport, periplasm
   Benzamide [periplasm] + H+ [periplasm] ⇌ Benzamide [cytosol] + H+ [cytosol]

34. beta-glucuronidase reaction product export Benzoate, periplasmatic
   benzoate [cytosol] → benzoate [periplasm]

35. benzoate diffusion extracellular to periplasm
   benzoate [extracellular space] ⇌ benzoate [periplasm]

36. chenodeoxycholate diffusion extracellular to periplasm
   chenodeoxycholate [extracellular space] ⇌ chenodeoxycholate [periplasm]

37. calcium(2+) diffusion extracellular to periplasm, EC 3.6.3.8
   calcium(2+) [extracellular space] ⇌ calcium(2+) [periplasm]

38. Calcium transport via proton antiport, irreversible, periplasmatic
   calcium(2+) [periplasm] + H+ [cytosol] → calcium(2+) [cytosol] + H+ [periplasm]

39. cadmium transport out via ABC system, periplasmatic
   ATP [cytosol] + Cadmium [cytosol] + H2O [cytosol] → ADP [cytosol] + Cadmium [periplasm] + H+ [cytosol] + phosphate [cytosol]

40. cadmium transport out via antiport, reversible, periplasmatic
   Cadmium [cytosol] + H+ [periplasm] + potassium [periplasm] ⇌ Cadmium [periplasm] + H+ [cytosol] + potassium [cytosol]

41. Cadmium diffusion extracellular to periplasm
   Cadmium [extracellular space] ⇌ Cadmium [periplasm]

42. potassium transport via uniport reversible (facilitated diffusion), periplasmatic
   potassium [periplasm] ⇌ potassium [cytosol]

43. potassium proton antiporter irreversible, periplasmatic
   H+ [periplasm] + potassium [cytosol] → H+ [cytosol] + potassium [periplasm]

44. potassium diffusion extracellular to periplasm
   potassium [extracellular space] ⇌ potassium [periplasm]

45. ZN2t4, periplasmatic
   H+ [periplasm] + potassium [periplasm] + Zinc [cytosol] ⇌ H+ [cytosol] + potassium [cytosol] + Zinc [periplasm]

46. Zinc diffusion extracellular to periplasm
   Zinc [extracellular space] ⇌ Zinc [periplasm]

47. zinc transport via ABC system, periplasmatic, EC 3.6.3.5
   ATP [cytosol] + H2O [cytosol] + Zinc [periplasm] → ADP [cytosol] + H+ [cytosol] + phosphate [cytosol] + Zinc [cytosol]

48. L-cysteinylglycine diffusion extracellular to periplasm
   L-cysteinylglycine [extracellular space] ⇌ L-cysteinylglycine [periplasm]

49. L-cysteinylglycine transport via ABC system, periplasmatic
   ATP [cytosol] + L-cysteinylglycine [periplasm] + H2O [cytosol] → ADP [cytosol] + L-cysteinylglycine [cytosol] + H+ [cytosol] + phosphate [cytosol]

50. Chloramphenicol diffusion extracellular to periplasm
   Chloramphenicol [extracellular space] ⇌ Chloramphenicol [periplasm]

51. Chloramphenicol transport, reversible, hypothetical reaction, periplasmatic
   Chloramphenicol [periplasm] ⇌ Chloramphenicol [cytosol]

52. Cholate diffusion extracellular to periplasm
   Cholate [extracellular space] ⇌ Cholate [periplasm]

53. Citrate diffusion extracellular to periplasm
   Citrate [extracellular space] ⇌ Citrate [periplasm]

54. citrate transport in via proton symport, periplasmatic
   Citrate [periplasm] + H+ [periplasm] → Citrate [cytosol] + H+ [cytosol]

55. Chloride diffusion extracellular to periplasm
   Chloride [extracellular space] ⇌ Chloride [periplasm]

56. Major Facilitator(MFS) TCDB:2.A.1.14.6, periplasmatic
   Chloride [periplasm] ⇌ Chloride [cytosol]

57. carbon dioxide diffusion extracellular to periplasm
   CO2 [extracellular space] ⇌ CO2 [periplasm]

58. CO2 Transporter via Diffusion, periplasmatic
   CO2 [periplasm] ⇌ CO2 [cytosol]

59. Co2+ diffusion extracellular to periplasm
   Co2+ [extracellular space] ⇌ Co2+ [periplasm]

60. cobalt transport in/out via permease (no H+), periplasmatic
   Co2+ [cytosol] ⇌ Co2+ [periplasm]

61. Cu2+ diffusion extracellular to periplasm
   Cu2+ [extracellular space] ⇌ Cu2+ [periplasm]

62. Copper transport via ABC system, periplasmatic
   ATP [cytosol] + Cu2+ [periplasm] + H2O [cytosol] → ADP [cytosol] + Cu2+ [cytosol] + H+ [cytosol] + phosphate [cytosol]

63. Copper export via ATPase, periplasmatic
   ATP [cytosol] + Cu2+ [cytosol] + H2O [cytosol] → ADP [cytosol] + Cu2+ [periplasm] + H+ [cytosol] + phosphate [cytosol]

64. L-cysteine diffusion extracellular to periplasm
   L-cysteine [extracellular space] ⇌ L-cysteine [periplasm]

65. L-cysteine reversible transport via proton symport, periplasmatic
   L-cysteine [periplasm] + H+ [periplasm] ⇌ L-cysteine [cytosol] + H+ [cytosol]

66. Clonazepam diffusion extracellular to periplasm
   Clonazepam [extracellular space] ⇌ Clonazepam [periplasm]

67. Clonazepam transport, reversible, hypothetical reaction, periplasmatic
   Clonazepam [periplasm] ⇌ Clonazepam [cytosol]

68. deoxycholic acid diffusion extracellular to periplasm
   deoxycholic acid [extracellular space] ⇌ deoxycholic acid [periplasm]

69. laurate diffusion extracellular to periplasm
   laurate [extracellular space] ⇌ laurate [periplasm]

70. Fatty acid (dodecanoate) transport via facilitated irreversible diffusion, periplasmatic
   laurate [periplasm] ⇌ laurate [cytosol]

71. glycochenodeoxycholate diffusion extracellular to periplasm
   glycochenodeoxycholate [extracellular space] ⇌ glycochenodeoxycholate [periplasm]

72. Fe2+ diffusion extracellular to periplasm
   Fe2+ [extracellular space] ⇌ Fe2+ [periplasm]

73. iron (II) transport via ABC system, periplasmatic
   ATP [cytosol] + Fe2+ [periplasm] + H2O [cytosol] → ADP [cytosol] + Fe2+ [cytosol] + H+ [cytosol] + phosphate [cytosol]

74. Fe3+ diffusion extracellular to periplasm
   Fe3+ [extracellular space] ⇌ Fe3+ [periplasm]

75. iron (III) transport via ABC system, periplasmatic, EC 3.6.3.30
   ATP [cytosol] + Fe3+ [periplasm] + H2O [cytosol] → ADP [cytosol] + Fe3+ [cytosol] + H+ [cytosol] + phosphate [cytosol]

76. Ferrichrome diffusion extracellular to periplasm
   Ferrichrome [extracellular space] ⇌ Ferrichrome [periplasm]

77. Ferrichrome transport via ABC module, periplasmatic, EC 3.6.3.34
   ATP [cytosol] + Ferrichrome [periplasm] + H2O [cytosol] → ADP [cytosol] + Ferrichrome [cytosol] + H+ [cytosol] + phosphate [cytosol]

78. Fumarate diffusion extracellular to periplasm
   Fumarate [extracellular space] ⇌ Fumarate [periplasm]

79. fumarate reversible transport via symport, periplasmatic
   Fumarate [periplasm] + H+ [periplasm] ⇌ Fumarate [cytosol] + H+ [cytosol]

80. glycolaldehyde diffusion extracellular to periplasm
   glycolaldehyde [extracellular space] ⇌ glycolaldehyde [periplasm]

81. Glycoaldehydye reversible transport, periplasmatic
   glycolaldehyde [periplasm] ⇌ glycolaldehyde [cytosol]

82. Glycocholate diffusion extracellular to periplasm
   glycocholate [extracellular space] ⇌ glycocholate [periplasm]

83. L-glutamate diffusion extracellular to periplasm
   L-glutamate [extracellular space] ⇌ L-glutamate [periplasm]

84. Na+/glutamate symport (reversible), periplasmatic
   L-glutamate [periplasm] + Sodium [periplasm] ⇌ L-glutamate [cytosol] + Sodium [cytosol]

85. Glycyl-L-asparagine diffusion extracellular to periplasm
   Glycyl-L-asparagine [extracellular space] ⇌ Glycyl-L-asparagine [periplasm]

86. Glycyl-L-asparagine transport via ABC system, periplasmatic
   ATP [cytosol] + Glycyl-L-asparagine [periplasm] + H2O [cytosol] → ADP [cytosol] + Glycyl-L-asparagine [cytosol] + H+ [cytosol] + phosphate [cytosol]

87. Glycyl-L-aspartate diffusion extracellular to periplasm
   Glycyl-L-aspartate [extracellular space] ⇌ Glycyl-L-aspartate [periplasm]

88. Glycyl-L-aspartate transport via ABC system, periplasmatic
   ATP [cytosol] + Glycyl-L-aspartate [periplasm] + H2O [cytosol] → ADP [cytosol] + Glycyl-L-aspartate [cytosol] + H+ [cytosol] + phosphate [cytosol]

89. Gly-Cys diffusion extracellular to periplasm
   Gly-Cys [extracellular space] ⇌ Gly-Cys [periplasm]

90. Gly-Cys ABC transporter, periplasmatic
   ATP [cytosol] + Gly-Cys [periplasm] + H2O [cytosol] → ADP [cytosol] + Gly-Cys [cytosol] + H+ [cytosol] + phosphate [cytosol]

91. Glycyl-L-glutamine diffusion extracellular to periplasm
   Glycyl-L-glutamine [extracellular space] ⇌ Glycyl-L-glutamine [periplasm]

92. Glycyl-L-glutamine transport via ABC system, periplasmatic
   ATP [cytosol] + Glycyl-L-glutamine [periplasm] + H2O [cytosol] → ADP [cytosol] + Glycyl-L-glutamine [cytosol] + H+ [cytosol] + phosphate [cytosol]

93. Glycyl-L-glutamate diffusion extracellular to periplasm
   Glycyl-L-glutamate [extracellular space] ⇌ Glycyl-L-glutamate [periplasm]

94. Glycyl-L-glutamate transport via ABC system, periplasmatic
   ATP [cytosol] + Glycyl-L-glutamate [periplasm] + H2O [cytosol] → ADP [cytosol] + Glycyl-L-glutamate [cytosol] + H+ [cytosol] + phosphate [cytosol]

95. Glycylleucine diffusion extracellular to periplasm
   Glycylleucine [extracellular space] ⇌ Glycylleucine [periplasm]

96. Transport of Glycylleucine by the Apical Pept1 Amino Acid Transporters, periplasmatic
   Glycylleucine [periplasm] + H+ [periplasm] → Glycylleucine [cytosol] + H+ [cytosol]

97. Glycyl-L-methionine diffusion extracellular to periplasm
   Glycyl-L-methionine [extracellular space] ⇌ Glycyl-L-methionine [periplasm]

98. Glycyl-L-methionine transport via ABC system, periplasmatic
   ATP [cytosol] + Glycyl-L-methionine [periplasm] + H2O [cytosol] → ADP [cytosol] + Glycyl-L-methionine [cytosol] + H+ [cytosol] + phosphate [cytosol]

99. Glycylphenylalanine diffusion extracellular to periplasm
   Glycylphenylalanine [extracellular space] ⇌ Glycylphenylalanine [periplasm]

100. Glycyl-L-phenylalanine transport via ABC system, periplasmatic
   ATP [cytosol] + Glycylphenylalanine [periplasm] + H2O [cytosol] → ADP [cytosol] + Glycylphenylalanine [cytosol] + H+ [cytosol] + phosphate [cytosol]

101. Glycylproline diffusion extracellular to periplasm
   Glycylproline [extracellular space] ⇌ Glycylproline [periplasm]

102. Glycyl-L-proline transport via ABC system, periplasmatic
   ATP [cytosol] + Glycylproline [periplasm] + H2O [cytosol] → ADP [cytosol] + Glycylproline [cytosol] + H+ [cytosol] + phosphate [cytosol]

103. Glycyl-L-tyrosine diffusion extracellular to periplasm
   Glycyl-L-tyrosine [extracellular space] ⇌ Glycyl-L-tyrosine [periplasm]

104. Glycyl-L-tyrosine transport via ABC system, periplasmatic
   ATP [cytosol] + Glycyl-L-tyrosine [periplasm] + H2O [cytosol] → ADP [cytosol] + Glycyl-L-tyrosine [cytosol] + H+ [cytosol] + phosphate [cytosol]

105. Glycine diffusion extracellular to periplasm
   Glycine [extracellular space] ⇌ Glycine [periplasm]

106. Water diffusion extracellular to periplasm
   H2O [extracellular space] ⇌ H2O [periplasm]

107. H2O Transport via Diffusion, periplasmatic
   H2O [periplasm] ⇌ H2O [cytosol]

108. Mercury (Hg+2) ABC transporter, periplasmatic
   ATP [cytosol] + H2O [cytosol] + Hg2+ [cytosol] → ADP [cytosol] + H+ [cytosol] + Hg2+ [periplasm] + phosphate [cytosol]

109. Hg2+ diffusion extracellular to periplasm
   Hg2+ [extracellular space] ⇌ Hg2+ [periplasm]

110. proton diffusion extracellular to periplasm
   H+ [extracellular space] ⇌ H+ [periplasm]

111. L-isoleucine diffusion extracellular to periplasm
   L-isoleucine [extracellular space] ⇌ L-isoleucine [periplasm]

112. L-isoleucine transport via ABC system, periplasmatic
   ATP [cytosol] + H2O [cytosol] + L-isoleucine [periplasm] → ADP [cytosol] + H+ [cytosol] + L-isoleucine [cytosol] + phosphate [cytosol]

113. D-lactate diffusion extracellular to periplasm
   D-lactate [extracellular space] ⇌ D-lactate [periplasm]

114. D-Lactate Transport via Proton Symport, periplasmatic
   H+ [periplasm] + D-lactate [periplasm] ⇌ H+ [cytosol] + D-lactate [cytosol]

115. L-lactate diffusion extracellular to periplasm
   L-lactate [extracellular space] ⇌ L-lactate [periplasm]

116. L-Lactate Reversible Transport via Proton Symport, periplasmatic
   H+ [periplasm] + L-lactate [periplasm] ⇌ H+ [cytosol] + L-lactate [cytosol]

117. L-leucine diffusion extracellular to periplasm
   L-leucine [extracellular space] ⇌ L-leucine [periplasm]

118. L-leucine transport via ABC system, periplasmatic
   ATP [cytosol] + H2O [cytosol] + L-leucine [periplasm] → ADP [cytosol] + H+ [cytosol] + L-leucine [cytosol] + phosphate [cytosol]

119. L-lysine diffusion extracellular to periplasm
   L-lysine [extracellular space] ⇌ L-lysine [periplasm]

120. L-lysine transport out via proton antiport reversible, periplasmatic
   H+ [periplasm] + L-lysine [cytosol] ⇌ H+ [cytosol] + L-lysine [periplasm]

121. Glycodeoxycholic Acid diffusion extracellular to periplasm
   Glycodeoxycholic Acid [extracellular space] ⇌ Glycodeoxycholic Acid [periplasm]

122. (S)-malate(2-) diffusion extracellular to periplasm
   L-malate [extracellular space] ⇌ L-malate [periplasm]

123. na1[c]/malate symporter, periplasmatic
   L-malate [periplasm] + Sodium [periplasm] ⇌ L-malate [cytosol] + Sodium [cytosol]

124. L-malate reversible transport via proton symport, periplasmatic
   H+ [periplasm] + L-malate [periplasm] ⇌ H+ [cytosol] + L-malate [cytosol]

125. methanol diffusion extracellular to periplasm
   methanol [extracellular space] ⇌ methanol [periplasm]

126. Methanol Diffusion, periplasmatic
   methanol [periplasm] ⇌ methanol [cytosol]

127. L-methionyl-L-alanine diffusion extracellular to periplasm
   L-methionyl-L-alanine [extracellular space] ⇌ L-methionyl-L-alanine [periplasm]

128. L-methionyl-L-alanine transport via ABC system, periplasmatic
   ATP [cytosol] + H2O [cytosol] + L-methionyl-L-alanine [periplasm] → ADP [cytosol] + H+ [cytosol] + L-methionyl-L-alanine [cytosol] + phosphate [cytosol]

129. L-methionine-R-sulfoxide diffusion extracellular to periplasm
   L-methionine-R-sulfoxide [extracellular space] ⇌ L-methionine-R-sulfoxide [periplasm]

130. L-methionine R-oxide transport via ABC system, periplasmatic
   ATP [cytosol] + H2O [cytosol] + L-methionine-R-sulfoxide [periplasm] → ADP [cytosol] + H+ [cytosol] + L-methionine-R-sulfoxide [cytosol] + phosphate [cytosol]

131. L-Methionine Sulfoxide diffusion extracellular to periplasm
   L-Methionine Sulfoxide [extracellular space] ⇌ L-Methionine Sulfoxide [periplasm]

132. L-methionine S-oxide transport via ABC system, periplasmatic
   ATP [cytosol] + H2O [cytosol] + L-Methionine Sulfoxide [periplasm] → ADP [cytosol] + H+ [cytosol] + L-Methionine Sulfoxide [cytosol] + phosphate [cytosol]

133. D-Methionine diffusion extracellular to periplasm
   D-Methionine [extracellular space] ⇌ D-Methionine [periplasm]

134. D-methionine transport via ABC system, periplasmatic
   ATP [cytosol] + H2O [cytosol] + D-Methionine [periplasm] → ADP [cytosol] + H+ [cytosol] + D-Methionine [cytosol] + phosphate [cytosol]

135. L-methionine diffusion extracellular to periplasm
   L-methionine [extracellular space] ⇌ L-methionine [periplasm]

136. L-methionine transport via ABC system, periplasmatic
   ATP [cytosol] + H2O [cytosol] + L-methionine [periplasm] → ADP [cytosol] + H+ [cytosol] + L-methionine [cytosol] + phosphate [cytosol]

137. magnesium diffusion extracellular to periplasm
   magnesium [extracellular space] ⇌ magnesium [periplasm]

138. magnesium transport via ABC system, periplasmatic
   ATP [cytosol] + H2O [cytosol] + magnesium [periplasm] → ADP [cytosol] + H+ [cytosol] + magnesium [cytosol] + phosphate [cytosol]

139. magnesium transport in/out via permease (no H+), periplasmatic
   magnesium [cytosol] ⇌ magnesium [periplasm]

140. Menaquinone Secretion/ Uptake (Menaquinone 8), periplasmatic
   Menaquinone 8 [cytosol] ⇌ Menaquinone 8 [periplasm]

141. Menaquinone 8 diffusion extracellular to periplasm
   Menaquinone 8 [extracellular space] ⇌ Menaquinone 8 [periplasm]

142. Mn2+ diffusion extracellular to periplasm
   Mn2+ [extracellular space] ⇌ Mn2+ [periplasm]

143. manganese transport in via proton symport, periplasmatic
   H+ [periplasm] + Mn2+ [periplasm] → H+ [cytosol] + Mn2+ [cytosol]

144. Sodium diffusion extracellular to periplasm
   Sodium [extracellular space] ⇌ Sodium [periplasm]

145. Nicotinate diffusion extracellular to periplasm
   Nicotinate [extracellular space] ⇌ Nicotinate [periplasm]

146. sodium transport out via proton antiport, periplasmatic
   H+ [periplasm] + Sodium [cytosol] → H+ [cytosol] + Sodium [periplasm]

147. Nicotinamide transport by proton symport reversible, periplasmatic
   H+ [cytosol] + Nicotinamide [cytosol] ⇌ H+ [periplasm] + Nicotinamide [periplasm]

148. Nicotinamide diffusion extracellular to periplasm
   Nicotinamide [extracellular space] ⇌ Nicotinamide [periplasm]

149. Nitrosochloramphenicol diffusion extracellular to periplasm
   Nitrosochloramphenicol [extracellular space] ⇌ Nitrosochloramphenicol [periplasm]

150. Nitrosochloramphenicol transport, reversible, hypothetical reaction, periplasmatic
   Nitrosochloramphenicol [periplasm] ⇌ Nitrosochloramphenicol [cytosol]

151. Transport of Ammonium ion, periplasmatic
   Ammonium [periplasm] ⇌ Ammonium [cytosol]

152. Ammonium diffusion extracellular to periplasm
   Ammonium [extracellular space] ⇌ Ammonium [periplasm]

153. NMN diffusion extracellular to periplasm
   NMN [extracellular space] ⇌ NMN [periplasm]

154. Nitrite diffusion extracellular to periplasm
   Nitrite [extracellular space] ⇌ Nitrite [periplasm]

155. Nitrate diffusion extracellular to periplasm
   Nitrate [extracellular space] ⇌ Nitrate [periplasm]

156. Nitrazepam, Benzalin, Neozepam diffusion extracellular to periplasm
   Nitrazepam, Benzalin, Neozepam [extracellular space] ⇌ Nitrazepam, Benzalin, Neozepam [periplasm]

157. Nitrazepam transport, reversible, hypothetical reaction, periplasmatic
   Nitrazepam, Benzalin, Neozepam [periplasm] ⇌ Nitrazepam, Benzalin, Neozepam [cytosol]

158. O2 transport in via diffusion, periplasmatic
   O2 [periplasm] → O2 [cytosol]

159. O2 diffusion extracellular to periplasm
   O2 [extracellular space] ⇌ O2 [periplasm]

160. Lead diffusion extracellular to periplasm
   Lead [extracellular space] ⇌ Lead [periplasm]

161. Lead (Pb+2) ABC transporter, periplasmatic
   ATP [cytosol] + H2O [cytosol] + Lead [cytosol] → ADP [cytosol] + H+ [cytosol] + Lead [periplasm] + phosphate [cytosol]

162. p-Cresol diffusion extracellular to periplasm
   p-Cresol [extracellular space] ⇌ p-Cresol [periplasm]

163. p-cresol transport via proton symport, periplasmatic
   H+ [periplasm] + p-Cresol [periplasm] ⇌ H+ [cytosol] + p-Cresol [cytosol]

164. Protoheme diffusion extracellular to periplasm
   Protoheme [extracellular space] ⇌ Protoheme [periplasm]

165. Heme transport via ABC system, periplasmatic
   ATP [cytosol] + H2O [cytosol] + Protoheme [periplasm] → ADP [cytosol] + H+ [cytosol] + Protoheme [cytosol] + phosphate [cytosol]

166. Pimelate diffusion extracellular to periplasm
   Pimelate [extracellular space] ⇌ Pimelate [periplasm]

167. pimelate transport via diffusion, reversible, periplasmatic
   Pimelate [periplasm] ⇌ Pimelate [cytosol]

168. phosphate transport via ABC system, periplasmatic
   ATP [cytosol] + H2O [cytosol] + phosphate [periplasm] → ADP [cytosol] + H+ [cytosol] + 2 phosphate [cytosol]

169. Transport of Orthophosphate, periplasmatic
   H+ [periplasm] + phosphate [periplasm] ⇌ H+ [cytosol] + phosphate [cytosol]

170. hydrogenphosphate diffusion extracellular to periplasm
   phosphate [extracellular space] ⇌ phosphate [periplasm]

171. (R)-Pantothenate diffusion extracellular to periplasm
   (R)-Pantothenate [extracellular space] ⇌ (R)-Pantothenate [periplasm]

172. Pantothenate sodium symporter, periplasmatic
   Sodium [periplasm] + (R)-Pantothenate [periplasm] → Sodium [cytosol] + (R)-Pantothenate [cytosol]

173. Diphosphate export via proton symport, periplasmatic
   H+ [cytosol] + Diphosphate [cytosol] → H+ [periplasm] + Diphosphate [periplasm]

174. Diphosphate diffusion extracellular to periplasm
   Diphosphate [extracellular space] ⇌ Diphosphate [periplasm]

175. L-proline diffusion extracellular to periplasm
   L-proline [extracellular space] ⇌ L-proline [periplasm]

176. L-Proline Reversible Transport via Proton Symport, periplasmatic
   H+ [periplasm] + L-proline [periplasm] ⇌ H+ [cytosol] + L-proline [cytosol]

177. Na+/Proline-L Symporter, periplasmatic
   Sodium [periplasm] + L-proline [periplasm] → Sodium [cytosol] + L-proline [cytosol]

178. pyruvate diffusion extracellular to periplasm
   Pyruvate [extracellular space] ⇌ Pyruvate [periplasm]

179. Transport of Pyruvate Reversible via Proton Symport, periplasmatic
   H+ [periplasm] + Pyruvate [periplasm] ⇌ H+ [cytosol] + Pyruvate [cytosol]

180. Riboflavin diffusion extracellular to periplasm
   Riboflavin [extracellular space] ⇌ Riboflavin [periplasm]

181. riboflavin transport in via proton symport reversible, periplasmatic
   H+ [periplasm] + Riboflavin [periplasm] ⇌ H+ [cytosol] + Riboflavin [cytosol]

182. L-serine diffusion extracellular to periplasm
   L-serine [extracellular space] ⇌ L-serine [periplasm]

183. Major Facilitator (Mfs) Tcdb:2.A.18.8.1, periplasmatic
   H+ [periplasm] + L-serine [periplasm] → H+ [cytosol] + L-serine [cytosol]

184. Major Facilitator (Mfs) Tcdb:2.A.1.44.1, periplasmatic
   L-serine [periplasm] ⇌ L-serine [cytosol]

185. sulfate diffusion extracellular to periplasm
   sulfate [extracellular space] ⇌ sulfate [periplasm]

186. sulfate transport in via proton symport, periplasmatic
   H+ [periplasm] + sulfate [periplasm] ⇌ H+ [cytosol] + sulfate [cytosol]

187. Spermidine diffusion extracellular to periplasm
   Spermidine [extracellular space] ⇌ Spermidine [periplasm]

188. spermidine transport via ABC system, periplasmatic, EC 3.6.3.31
   ATP [cytosol] + H2O [cytosol] + Spermidine [periplasm] → ADP [cytosol] + H+ [cytosol] + phosphate [cytosol] + Spermidine [cytosol]

189. Succinate diffusion extracellular to periplasm
   Succinate [extracellular space] ⇌ Succinate [periplasm]

190. Succintate transport via proton symport (3 H), periplasmatic
   3 H+ [periplasm] + Succinate [periplasm] → 3 H+ [cytosol] + Succinate [cytosol]

191. succinate transport via proton symport, periplasmatic
   H+ [periplasm] + Succinate [periplasm] ⇌ H+ [cytosol] + Succinate [cytosol]

192. Taurine diffusion extracellular to periplasm
   Taurine [extracellular space] ⇌ Taurine [periplasm]

193. Taurocholate diffusion extracellular to periplasm
   taurocholate [extracellular space] ⇌ taurocholate [periplasm]

194. taurochenodeoxycholate diffusion extracellular to periplasm
   taurochenodeoxycholate [extracellular space] ⇌ taurochenodeoxycholate [periplasm]

195. Taurodeoxycholic acid diffusion extracellular to periplasm
   Taurodeoxycholic acid [extracellular space] ⇌ Taurodeoxycholic acid [periplasm]

196. Thiamin diffusion extracellular to periplasm
   Thiamin [extracellular space] ⇌ Thiamin [periplasm]

197. thiamine transport via ABC system, periplasmatic
   ATP [cytosol] + H2O [cytosol] + Thiamin [periplasm] → ADP [cytosol] + H+ [cytosol] + phosphate [cytosol] + Thiamin [cytosol]

198. tetradecanoate (n-C14:0) diffusion extracellular to periplasm
   tetradecanoate (n-C14:0) [extracellular space] ⇌ tetradecanoate (n-C14:0) [periplasm]

199. Tetradecanoate transport via proton symport, periplasmatic
   H+ [periplasm] + tetradecanoate (n-C14:0) [periplasm] → H+ [cytosol] + tetradecanoate (n-C14:0) [cytosol]

200. L-valine diffusion extracellular to periplasm
   L-valine [extracellular space] ⇌ L-valine [periplasm]

201. L-valine transport via ABC system, periplasmatic
   ATP [cytosol] + H2O [cytosol] + L-valine [periplasm] → ADP [cytosol] + H+ [cytosol] + phosphate [cytosol] + L-valine [cytosol]

Subsystem: Transport, periplasmatic